Secondary Metabolites: Isoprenoid Biosynthesis (Nonmevalonate Pathway) (SMP0446382)

Organism: Bacteroides pyogenes DSM 20611 = JCM 6294
Category: Metabolite Pathway / Metabolic
Propagated by homology from SMP0000991

Summary
The biosynthesis of isoprenoids starts with a D-glyceraldehyde 3-phosphate interacting with a hydrogen ion through a 1-deoxyxylulose-5-phosphate synthase resulting in a carbon dioxide and 1-Deoxy-D-xylulose. The latter compound then interacts with a hydrogen ion through a NADPH driven 1-deoxy-D-xylulose 5-phosphate reductoisomerase resulting in a NADP and a 2-C-methyl-D-erythritol 4-phosphate. The latter compound then interacts with a cytidine triphosphate and a hydrogen ion through a 4-diphosphocytidyl-2C-methyl-D-erythritol synthase resulting in a pyrophosphate and a 4-(cytidine 5'-diphospho)-2-C-methyl-D-erythritol. The latter compound is then phosphorylated through an ATP driven 4-diphosphocytidyl-2-C-methylerythritol kinase resulting in a release of an ADP, a hydrogen ion and a 2-phospho-4-(cytidine 5'-diphospho)-2-C-methyl-D-erythritol. The latter compound then interacts with a 2C-methyl-D-erythritol 2,4-cyclodiphosphate synthase resulting in the release of a 2-C-methyl-D-erythritol-2,4-cyclodiphosphate resulting in the release of a cytidine monophosphate and 2-C-methyl-D-erythritol-2,4-cyclodiphosphate. The latter compound then interacts with a reduced flavodoxin through a 1-hydroxy-2-methyl-2-(E)-butenyl 4-diphosphate synthase resulting in the release of a water molecule, a hydrogen ion, an oxidized flavodoxin and a 1-hydroxy-2-methyl-2-(E)-butenyl 4-diphosphate. The compound 1-hydroxy-2-methyl-2-(E)-butenyl 4-diphosphate can interact with an NADPH,a hydrogen ion through a 1-hydroxy-2-methyl-2-(E)-butenyl 4-diphosphate reductase resulting in a NADP, a water molecule and either a Dimethylallylpyrophosphate or a Isopentenyl pyrophosphate. These two last compounds can be are isomers that can be produced through a isopentenyl diphosphate isomerase. Dimethylallylpyrophosphate interacts with the isopentenyl pyrophosphate through a geranyl diphosphate synthase / farnesyl diphosphate synthase resulting in a pyrophosphate and a geranyl--PP. The latter compound interacts with a Isopentenyl pyrophosphate through a geranyl diphosphate synthase / farnesyl diphosphate synthase resulting in the release of a pyrophosphate and a farnesyl pyrophosphate. The latter compound interacts with isopentenyl pyrophosphate either through a undecaprenyl diphosphate synthase resulting in a release of a pyrophosphate and a di-trans,octa-cis-undecaprenyl diphosphate or through a octaprenyl diphosphate synthase resulting in a pyrophosphate and an octaprenyl diphosphate